MALME_3M_Zielinski_2017_core (PhysiCelldFBA/dfba_sbml_models), a genome-scale metabolic model of Homo sapiens: subsystems with one or two reactions
The model file names no subsystems; reactions are grouped by the subsystem or pathway that their identifiers have in BiGG, VMH, KEGG or MetaCyc, so a group may be only a fragment of its pathway.

Exchange/demand reaction
- ATP + H2O => ADP + H+ + Phosphate in the cytosol. atp demand, no gene assigned.

Propanoate metabolism
- Acetoacetate + ATP + CoA => Acetoacetyl-CoA + AMP + Diphosphate in the cytosol. Acetoacetyl-CoA:acetate CoA-transferase (EC 6.2.1.16), encoded by AACS.

Membrane Lipid Metabolism
- Acetyl-CoA + ATP + Bicarbonate => ADP + H+ + Malonyl-CoA + Phosphate in the cytosol. acetyl-CoA carboxylase (EC 6.4.1.2), encoded by ACACA or ACACA or ACACA or ACACA or ACACA or (ACACA and ACACB) or (ACACA and ACACB) or (ACACA and ACACB) or (ACACA and ACACB) or (ACACA and ACACB).

IMP Biosynthesis
- 5-amino-1-(5-phospho-D-ribosyl)imidazole + CO2 <=> 5-amino-1-(5-phospho-D-ribosyl)imidazole-4-carboxylate + H+ in the cytosol. phosphoribosylaminoimidazole carboxylase (EC 4.1.1.21), encoded by PAICS.

Fatty Acid Metabolism
- O-Acetylcarnitine + CoA <=> Acetyl-CoA + L-Carnitine in the mitochondrion. carnitine O-aceyltransferase, mitochondrial (EC 2.3.1.7), encoded by CRAT.

Cofactor and Prosthetic Group Biosynthesis
- 7,8-Dihydrofolate + H+ + NADH <=> NAD+ + 5,6,7,8-Tetrahydrofolate in the cytosol. dihydrofolate reductase (EC 1.5.1.3), encoded by DHFR.

Pyrimidine Biosynthesis
- (S)-Dihydroorotate [cytosol] + Ubiquinone-10 [mitochondrion] => Orotate [cytosol] + Ubiquinol-10 [mitochondrion]. dihydoorotic acid dehydrogenase (quinone10), encoded by DHODH.

Tetrahydrobiopterin
- Tetrahydrobiopterin-4a-carbinolamine => 6,7-Dihydrobiopterin + H2O in the cytosol. Tetrahydrobiopterin-4a-carbinolamine dehydratase, encoded by PCBD1 or PCBD1.
- 6,7-Dihydrobiopterin + H+ + NADH => NAD+ + Tetrahydrobiopterin in the cytosol. 6,7-dihydropteridine reductase (EC 1.5.1.34), encoded by QDPR.

Fatty acid oxidation
- Electron transfer flavoprotein oxidized + FADH2 => Electron transfer flavoprotein reduced + FAD in the mitochondrion. electron transfer flavoprotein, encoded by (ETFA and ETFB) or (ETFA and ETFB).
- Electron transfer flavoprotein reduced + Ubiquinone-10 => Electron transfer flavoprotein oxidized + Ubiquinol-10 in the mitochondrion. Electron transfer flavoprotein-ubiquinone oxidoreductase, encoded by ETFDH.

Fatty acid synthesis
- ATP + CoA + Hexadecanoate (n-C16:0) => AMP + Palmitoyl-CoA (n-C16:0CoA) + Diphosphate in the cytosol. C160 fatty acid activation, encoded by ACSL5 or ACSL1 or 22305 or 22305 or ACSL3 or ACSL3.

Fatty acid activation
- ATP + CoA + Hexadecenoate (n-C16:1) <=> AMP + Hexadecenoyl-CoA (n-C16:1CoA) + Diphosphate in the cytosol. fatty-acid--CoA ligase (hexadecenoate), encoded by ACSL1.

Methane metabolism
- Formate + NAD+ => CO2 + NADH in the cytosol. formate dehydrogenase (EC 1.2.1.2), encoded by ALDH1L1.

Proline Metabolism
- L-Glutamate 5-semialdehyde <=> 1-Pyrroline-5-carboxylate + H+ + H2O in the mitochondrion. L-glutamate 5-semialdehyde dehydratase, reversible, mitochondrial, no gene assigned.

Galactose metabolism
- D-Glucose 1-phosphate + H+ + UTP => Diphosphate + UDPglucose in the cytosol. UTP-glucose-1-phosphate uridylyltransferase, encoded by UGP2 or UGP2 or UGP2.

Nitrogen metabolism
- CO2 + H2O <=> H+ + Bicarbonate in the cytosol. Carboxylic acid dissociation, encoded by CA3 or CA12 or CA13 or CA4 or CA7 or CA14 or CA7 or CA12 or CA1 or CA9 or CA2.

Anaplerotic Reactions
- L-Malate + NADP+ => CO2 + NADPH + Pyruvate in the cytosol. malic enzyme (NADP) (EC 1.1.1.40), encoded by ME1.
- H2O + Diphosphate => H+ + 2 Phosphate in the cytosol. inorganic diphosphatase (EC 3.6.1.1), encoded by PPA1.

Pyruvate metabolism
- L-Malate + NADP+ => CO2 + NADPH + Pyruvate in the mitochondrion. malic enzyme (NADP), mitochondrial (EC 1.1.1.40), encoded by ME2 or ME3.
- ATP + Bicarbonate + Pyruvate => ADP + H+ + Oxaloacetate + Phosphate in the mitochondrion. pyruvate carboxylase (EC 6.4.1.1), encoded by PC or PC.

Cell Envelope Biosynthesis
- H2O + 1D-myo-Inositol 1-phosphate => myo-Inositol + Phosphate in the cytosol. myo-inositol 1-phosphatase (EC 3.1.3.25), encoded by IMPA1 or IMPA2.

Inositol phosphate metabolism
- D-Glucose 6-phosphate => 1D-myo-Inositol 1-phosphate in the cytosol. myo-Inositol-1-phosphate synthase (EC 5.5.1.4), encoded by ISYNA1.

Nucleotides
- dUDP + H2O => dUMP + H+ + Phosphate in the cytosol. nucleoside-diphosphatase (dUDP) (EC 3.6.1.23), encoded by DTYMK.
- ATP + GDP <=> ADP + GTP in the mitochondrion. nucleoside-diphosphate kinase (ATP:GDP), mitochondrial (EC 2.7.4.6), encoded by NME4.

Alternate Carbon Metabolism
- D-Glucose 1-phosphate <=> D-Glucose 6-phosphate in the cytosol. phosphoglucomutase (EC 5.4.2.2, 5.4.2.5, 5.4.2.8), encoded by PGM1 or PGM2.

Tyr, Phe, Trp Biosynthesis
- O2 + L-Phenylalanine + Tetrahydrobiopterin => Tetrahydrobiopterin-4a-carbinolamine + L-Tyrosine in the cytosol. L-Phenylalanine,tetrahydrobiopterin:oxygen oxidoreductase (4-hydroxylating), encoded by PAH.

Transport, Glycosomal
- Phosphate [cytosol] <=> Phosphate [peroxisome]. Phosphate transporter, peroxisome, no gene assigned.

Purine synthesis
- 5-amino-1-(5-phospho-D-ribosyl)imidazole-4-carboxylate + L-Aspartate + ATP <=> (S)-2-[5-Amino-1-(5-phospho-D-ribosyl)imidazole-4-carboxamido]succinate + ADP + H+ + Phosphate in the cytosol. phosphoribosylaminoimidazolesuccinocarboxamide synthase, encoded by PAICS.

Histidine metabolism
- ATP + alpha-D-Ribose 5-phosphate <=> AMP + H+ + 5-Phospho-alpha-D-ribose 1-diphosphate in the cytosol. phosphoribosylpyrophosphate synthetase (EC 2.7.6.1), encoded by PRPS1 or PRPS2 or PRPS1L1 or PRPS1L1.

Tyrosine, Tryptophan, and Phenylalanine Metabolism
- 2-Oxoglutarate + L-Tyrosine <=> 3-(4-Hydroxyphenyl)pyruvate + L-Glutamate in the cytosol. tyrosine transaminase (EC 2.6.1.1, 2.6.1.5, 2.6.1.57), encoded by GOT1.

Transport, mitochondria
- FADH2 [cytosol] <=> FADH2 [mitochondrion]. FADH2 transport, mitochondria, no gene assigned.
- FAD [cytosol] <=> FAD [mitochondrion]. FAD transport by free diffusion, mitochondria, no gene assigned.

Biomass and maintenance functions
- ATP + H2O => ADP + H+ + Phosphate in the cytosol. ATP maintenance requirement (EC 3.6.1.15, 3.6.1.3, 3.6.1.5), no gene assigned.